One subsystem of Lactobacillus delbrueckii subsp. bulgaricus strain Lb1-GS-1 (Tjmoutinho/Lactobacillus), a genome-scale metabolic model of Lactobacillus delbrueckii subsp. bulgaricus: 6 reactions and 4 genes.
The model file names no subsystems; reactions are grouped by the subsystem or pathway that their identifiers have in BiGG, VMH, KEGG or MetaCyc, so a group may be only a fragment of its pathway.

1. chenodeoxycholoyltaurine amidohydrolase, EC 3.5.1.24, 3.5.1.74
   H2O + Taurochenodeoxycholate ⇌ Taurine + Chenodiol  (cytosol)
   Genes: 1585_._18_._peg_._1392 or 1585_._18_._peg_._1849 or 1585_._18_._peg_._1850

2. Taurocholate amidohydrolase, EC 3.5.1.24
   H2O + Taurocholate ⇌ Taurine + Cholate  (cytosol)
   Genes: 1585_._18_._peg_._1392 or 1585_._18_._peg_._1849 or 1585_._18_._peg_._1850

3. Glycocholate amidohydrolase, EC 3.5.1.24
   H2O + Glycocholate ⇌ Glycine + Cholate  (cytosol)
   Genes: 1585_._18_._peg_._1392 or 1585_._18_._peg_._1849 or 1585_._18_._peg_._1850

4. Glycochenodeoxycholate amidohydrolase, EC 3.5.1.24
   H2O + Glycochenodeoxycholate ⇌ Glycine + Chenodiol  (cytosol)
   Genes: 1585_._18_._peg_._1392 or 1585_._18_._peg_._1849 or 1585_._18_._peg_._1850

5. 3alpha,7alpha,12alpha-trihydroxy-5beta-cholanoyl-CoA:propanoyl-CoA C-acyltransferase, EC 2.3.1.176
   Propionyl-CoA + Choloyl-CoA ⇌ CoA + 3alpha,7alpha,12alpha-Trihydroxy-5beta-24-oxocholestanoyl-CoA  (cytosol)
   Genes: 1585_._18_._peg_._838

6. Propanoyl-CoA:acetyl-CoA C-acyltransferase, EC 2.3.1.176
   Propionyl-CoA + Chenodeoxycholoyl-CoA ⇌ CoA + 3alpha,7alpha-Dihydroxy-5beta-24-oxocholestanoyl-CoA  (cytosol)
   Genes: 1585_._18_._peg_._838

Subsystem: Primary bile acid biosynthesis